Lysine metabolism in Clostridioides difficile M68
Subsystem of AGORA2 Clostridioides difficile M68, a genome-scale metabolic model of Clostridioides difficile M68, version 2.01. It holds 13 reactions and 26 genes.

1. Lysine biosynthesis AAA pathway 2/AcetylCoA to Lysine
   N2-Acetyl-L-aminoadipyl-delta-phosphate + Nicotinamide adenine dinucleotide phosphate - reduced => N2-Acetyl-L-aminoadipate semialdehyde + Nicotinamide adenine dinucleotide phosphate + hydrogenphosphate  (cytosol)
   Genes: WP_003428055.1 or CDM68_RS16685

2. N2-(D-1-carboxylethyl)-L-lysine:NADP+ oxidoreductase (L-lysine-forming)
   Water + Lysopine + Nicotinamide adenine dinucleotide phosphate <=> proton + L-lysine + Nicotinamide adenine dinucleotide phosphate - reduced + Pyruvate  (cytosol)
   Genes: WP_003432380.1 or WP_003427433.1 or CDM68_RS07510 or CDM68_RS16985

3. Lysine 2,3-aminomutase (EC 5.4.3.2)
   L-lysine <=> (3S)-3,6-Diaminohexanoate  (cytosol)
   Genes: CDM68_RS11540

4. lysine decarboxylase, EC 4.1.1.18
   proton + L-lysine => 1,5-Diaminopentane + Carbon dioxide  (cytosol)
   Genes: CDM68_RS04810 or WP_003427634.1 or WP_004453555.1

5. 4-hydroxy-tetrahydrodipicolinate synthase
   L-Aspartate 4-semialdehyde + Pyruvate <=> 4-hydroxy-tetrahydrodipicolinate + Water + proton  (cytosol)
   Genes: 699037.5.3098.peg or 699037.5.3430.peg or 699037.5.3432.peg or 699037.5.3843.peg

6. 4-hydroxy-tetrahydrodipicolinate reductase
   4-hydroxy-tetrahydrodipicolinate + proton + Nicotinamide adenine dinucleotide - reduced <=> Water + Nicotinamide adenine dinucleotide + 2,3,4,5-Tetrahydrodipicolinate  (cytosol)
   Genes: 699037.5.3433.peg or 699037.5.3436.peg

7. L,L-diaminopimelate aminotransferase (irreversible)
   L-glutamate + Water + proton + 2,3,4,5-Tetrahydrodipicolinate => LL-2,6-Diaminoheptanedioate + 2-Oxoglutarate  (cytosol)
   Genes: 699037.5.3434.peg

8. diaminopimelate epimerase, EC 5.1.1.7
   LL-2,6-Diaminoheptanedioate <=> meso-2,6-Diaminoheptanedioate  (cytosol)
   Genes: WP_004453773.1

9. Acetyl-L,L-diaminopimelate aminotransferase, EC 2.6.1.-
   2-Oxoglutarate + N6-Acetyl-LL-2,6-diaminoheptanedioate <=> N Acetyl L 2 amino 6 oxopimelate + L-glutamate  (cytosol)
   Genes: 699037.5.1443.peg or 699037.5.232.peg or 699037.5.2998.peg or 699037.5.3428.peg

10. homocitrate synthase, EC 2.3.3.14
   Acetyl-CoA + 2-Oxoglutarate + Water => Coenzyme A + proton + Homocitrate  (cytosol)
   Genes: WP_004453634.1 or CDM68_RS04510

11. 2,3,4,5-Tetrahydrodipicolinate:NAD+ oxidoreductase
   Nicotinamide adenine dinucleotide + 2,3,4,5-Tetrahydrodipicolinate <=> 2,3-Dihydrodipicolinate + proton + Nicotinamide adenine dinucleotide - reduced  (cytosol)
   Genes: WP_003426239.1

12. dihydrodipicolinate reductase (NADPH), EC 1.3.1.26
   2,3-Dihydrodipicolinate + proton + Nicotinamide adenine dinucleotide phosphate - reduced => Nicotinamide adenine dinucleotide phosphate + 2,3,4,5-Tetrahydrodipicolinate  (cytosol)
   Genes: WP_003426239.1

13. N-acetyl-L,L-diaminopimelate deacetylase irreversible
   Water + N6-Acetyl-LL-2,6-diaminoheptanedioate => LL-2,6-Diaminoheptanedioate + Acetate  (cytosol)
   Genes: 699037.5.2741_17.peg

Genes: 699037.5.3434.peg, 699037.5.3433.peg, 699037.5.3436.peg, 699037.5.3098.peg, 699037.5.3430.peg, 699037.5.3432.peg, 699037.5.3843.peg, WP_003428055.1, CDM68_RS16685, 699037.5.1443.peg, 699037.5.232.peg, 699037.5.2998.peg, 699037.5.3428.peg, WP_003432380.1, WP_003427433.1, CDM68_RS07510, CDM68_RS16985, 699037.5.2741_17.peg, WP_004453773.1, WP_003426239.1, WP_004453634.1, CDM68_RS04510, CDM68_RS11540, CDM68_RS04810, WP_003427634.1, WP_004453555.1